Pyruvate metabolism in Helicobacter pylori 83
Subsystem of 585538.3 (emmamglass/Bacterial_Pathogens_GENRE_Database), a genome-scale metabolic model of Helicobacter pylori 83. It holds 6 reactions and 8 genes.
The model file names no subsystems; reactions are grouped by the subsystem or pathway that their identifiers have in BiGG, VMH, KEGG or MetaCyc, so a group may be only a fragment of its pathway.
Gene identifiers with a prefix, such as roc:HF520_14930, appear to be sequence matches in KEGG and can belong to other species.

- (R)-S-Lactoylglutathione + H2O <=> GSH + D-Lactate + H+ in the cytosol. Glyoxalase Ii (EC 3.1.2.6), encoded by roc:HF520_14930 or crs:FQB35_10115 or hpx:HMPREF0462_0594.
- H2O + ATP + Pyruvate => Phosphate + AMP + Phosphoenolpyruvate + 3 H+ in the cytosol. ATP:pyruvate, water phosphotransferase (EC 2.7.9.2), encoded by hpx:HMPREF0462_0174.
- FAD + L-Malate <=> Oxaloacetate + FADH2 in the cytosol. (S)-Malate:(acceptor) oxidoreductase (EC 1.1.5.4), encoded by hpx:HMPREF0462_0139.
- H2O + Acetylphosphate => Phosphate + Acetate + H+ in the cytosol. Acylphosphatase (EC 3.6.1.7), encoded by kol:Kole_0583.
- ATP + Acetate => Acetyl adenylate + PPi in the cytosol. ATP:acetate adenylyltransferase (EC 6.2.1.1), encoded by lok:Loa_02491 or hpx:HMPREF0462_0461.
- CoA + Acetyl adenylate <=> AMP + Acetyl-CoA + H+ in the cytosol. Acetyl Adenylate:Coa Acetyltransferase (EC 6.2.1.1), encoded by lok:Loa_02491 or hpx:HMPREF0462_0461.

Genes: roc:HF520_14930, crs:FQB35_10115, hpx:HMPREF0462_0594, lok:Loa_02491, hpx:HMPREF0462_0461, hpx:HMPREF0462_0174, hpx:HMPREF0462_0139, kol:Kole_0583